AGORA2 Bacillus thuringiensis serovar thuringiensis str IS5056, a genome-scale metabolic model of Bacillus thuringiensis serovar thuringiensis str IS5056: subsystems with one or two reactions

- 2-Hydroxymuconate <-> 4-Oxalocrotonate in the cytosol. 4-oxalocrotonate tautomerase (EC 5.3.2.6), encoded by H175_RS16835 or H175_RS27310.
Subsystem: Benzoate degradation

- 3-hydroxypropanoyl-CoA(4-) <-> H2O + acryloyl-CoA(4-) in the cytosol. 3-Hydroxypropionyl-CoA hydro-lyase, encoded by H175_RS22855.
Subsystem: Carbon fixation pathways in prokaryotes

- 4-nitrophenyl phosphate(2-) + H2O -> H+ + phosphate + 4-Hydroxynitrobenzene, p-Nitrophenol in the cytosol. 4-Nitrophenyl phosphate phosphohydrolase (EC 3.1.3.1, 3.1.3.2, 3.1.3.41), encoded by H175_RS21960 or H175_RS15195.
- Benzamide + H2O -> benzoate + Ammonium in the cytosol. Acylamide aminohydrolase (EC 3.5.1.4), encoded by H175_RS20370.
Subsystem: Aminobenzoate degradation

- (2-Aminoethyl)phosphonate + Pyruvate -> L-alanine + Phosphonoacetaldehyde in the cytosol. 2 aminoethylphosphonate pyruvate transaminase (EC 2.6.1.37), encoded by H175_RS06665.
Subsystem: Phosphonate and phosphinate metabolism

- L-cysteinylglycine + H2O -> L-cysteine + Glycine in the cytosol. Alanyl Aminopeptidase (Cys-Gly) (EC 3.4.11.1, 3.4.11.2, 3.4.11.23, 3.4.13.-, 3.4.13.18), encoded by (H175_RS27205 or H175_RS00715 or H175_RS07840) or H175_RS24875 or (H175_RS21220 or H175_RS19545) or H175_RS12305.
- L-cysteinylglycine + L-glutamate -> Reduced glutathione + H2O in the cytosol. Gamma-glutamyltransferase (EC 2.3.2.2), no gene assigned.
Subsystem: Glutathione metabolism

- 4 H+ [cytosol] + 0.5 O2 [cytosol] + Ubiquinol-8 [cytosol] -> H2O [cytosol] + 4 H+ [extracellular space] + Ubiquinone-8 [cytosol]. Cytochrome Cbb3 oxidase (Ubiquinol) (EC 1.10.3.10), encoded by 1286404.3.4039_8.peg or 1286404.3.4040_7.peg or 1286404.3.4041_6.peg or 1286404.3.4042_5.peg.
- H2O + Diphosphate -> H+ + 2 phosphate in the cytosol. Inorganic Diphosphatase (EC 3.6.1.1), encoded by H175_RS14355.
Subsystem: Oxidative phosphorylation

- dTTP + D-Glucose 1-phosphate + H+ -> dTDP-glucose(2-) + Diphosphate in the cytosol. Glucose-1-Phosphate Thymidylyltransferase (EC 2.7.7.24), encoded by H175_RS06140.
- dTDP-glucose(2-) -> dTDP-4-dehydro-6-deoxy-alpha-D-glucose(2-) + H2O in the cytosol. DTDPglucose 4, 6-Dehydratase (EC 4.2.1.46), encoded by H175_RS02415 or H175_RS06150 or H175_RS12860.
Subsystem: Nucleotide sugar metabolism

- L-Glutamyl-tRNA(Glu) + H+ + NADPH -> L-Glutamate 1-semialdehyde + NADP+ + tRNA (Glu) in the cytosol. glutamyl-tRNA reductase (EC 1.2.1.70), encoded by H175_RS22535.
- ATP + L-glutamate + tRNA (Glu) -> AMP + L-Glutamyl-tRNA(Glu) + Diphosphate in the cytosol. Glutamyl-tRNA synthetase (EC 6.1.1.17), encoded by H175_RS00495.
Subsystem: tRNA Charging

- L-ascorbate + H+ <-> L-xylo-Hexulonolactone in the cytosol. L-gulono-1,4-lactone oxidase (EC 1.1.3.8), encoded by H175_RS03625.
- L-gulono-1,4-lactone + O2 -> Hydrogen peroxide + L-xylo-Hexulonolactone in the cytosol. L-gulono-1,4-lactone oxidase (EC 1.1.3.8), encoded by H175_RS03625.
Subsystem: Ascorbate and aldarate metabolism

- CO2 + H2O <-> H+ + Bicarbonate in the cytosol. Carboxylic Acid Dissociation (EC 4.2.1.1), encoded by H175_RS15770 or H175_RS24265.
Subsystem: Miscellaneous

- H2O + selenomethionine <-> 2-Oxobutanoate + Methaneselenol + Ammonium in the cytosol. Cystathionine Gamma-Lyase (EC 4.4.1.1), encoded by 1286404.3.4492.peg.
Subsystem: Selenoamino acid metabolism

- H2O + Isochorismate -> 2,3-Dihydro-2,3-dihydroxybenzoate + Pyruvate in the cytosol. isochorismatase (EC 3.3.2.1), encoded by H175_RS36255 or H175_RS25930 or H175_RS21525 or H175_RS36250 or H175_RS13820 or H175_RS01705 or H175_RS07975.
- Isochorismate -> Pyruvate + Salicylic acid, o-Hydroxybenzoic acid in the cytosol. Isochorismate pyruvate-lyase (salicylate-forming) (EC 4.1.99.-), encoded by H175_RS21255.
Subsystem: Biosynthesis of siderophore group nonribosomal peptides

- Isopentenyl diphosphate <-> Dimethylallyl diphosphate in the cytosol. Isopentenyl-Diphosphate D-Isomerase (EC 5.3.3.2), encoded by H175_RS07515.
Subsystem: Squalene and cholesterol synthesis

- NADH + 2 Nitric oxide + 2 O2 -> H+ + NAD+ + 2 Nitrate in the cytosol. nitric oxide dioxygenase (EC 1.14.12.17), encoded by 1286404.3.1414_87.peg.
- NADPH + 2 Nitric oxide + 2 O2 -> H+ + NADP+ + 2 Nitrate in the cytosol. nitric oxide dioxygenase (EC 1.14.12.17), encoded by 1286404.3.1414_87.peg.
Subsystem: Nitrogen metabolism

- 2-Methylnaphthalene + Fumarate -> Naphthyl-2-methyl-succinic acid in the cytosol. Spore photoproduct lyase (EC 4.1.99.-), encoded by H175_RS21255.
- Naphthyl-2-methyl-succinic acid + Succinyl-CoA <-> Naphthyl-2-methyl-succinyl-CoA + Succinate in the cytosol. Acetyl-CoA:acetoacetyl-CoA transferase, alpha subunit (EC 2.8.3.8) (EC 2.8.3.-), encoded by H175_RS11385 and H175_RS11380.
Subsystem: Naphthalene degradation

- H2O + Phosphonoacetaldehyde -> Acetaldehyde + phosphate in the cytosol. phosphonoacetaldehyde hydrolase (EC 3.11.1.1), encoded by H175_RS06660.
Subsystem: Aminophosphonate metabolism

- ATP + Lipoate <-> lipoyl-AMP(1-) + Diphosphate in the cytosol. RE1944 (EC 2.3.1.65), encoded by H175_RS05610.
Subsystem: Lipoate metabolism

- H2O + Sucrose -> D-Fructose + D-glucose in the cytosol. sucrose hydrolyzing enzyme (EC 3.2.1.26), encoded by H175_RS20270.
Subsystem: Plant polysaccharide degradation

- 2-[(2R,5Z)-2-Carboxy-4-methylthiazol-5(2H)-ylidene]ethyl phosphate <-> 4-Methyl-5-[2-(phosphonooxy)ethyl]-1,3-thiazole-2-carboxylate in the cytosol. Thiazole tautomerase (TenI), encoded by 1286404.3.727_3.peg.
Subsystem: Zeatin biosynthesis

- H2O + Peptide-L-methionine + Oxidized thioredoxin <-> Peptide-L-methionine (R)-S-oxide + Reduced thioredoxin in the cytosol. Peptide-methionine thioredoxin-disulfide S-oxidoreductase, encoded by H175_RS27605.
Subsystem: Others